Glycine, serine and threonine metabolism in an organism or community that the file does not name
Subsystem of SRR9206170.asm1 (Gibbons-Lab/2021_microbiome_course_data), a genome-scale metabolic model of an organism or community that the file does not name. It holds 6 reactions and 9 genes.
The model file names no subsystems; reactions are grouped by the subsystem or pathway that their identifiers have in BiGG, VMH, KEGG or MetaCyc, so a group may be only a fragment of its pathway.

- Choline + NADP+ → Betaine aldehyde + H+ + NADPH in the cytosol. CHOLD3, encoded by k141_479_6 or k141_663_20.
- Glycine + H+ + Lipoylprotein S2X → S Aminomethyldihydrolipoylprotein CH6NS2X + CO2 in the cytosol. Glycine-cleavage complex (EC 1.4.4.2), encoded by k141_615_20 or (k141_227_15 and k141_615_20) or (k141_615_20 and k141_661_14) or (k141_448_48 and k141_615_20 and k141_661_14).
- 2-Oxobutanoate + CoA + NAD+ → CO2 + NADH + Propanoyl-CoA in the cytosol. 2-Oxobutanoate dehydrogenase, cytosolic, encoded by k141_146_4 or k141_448_48.
- L-Serine → 2-aminoprop-2-enoate + H2O + H+ in the cytosol. SERDA, encoded by k141_227_64.
- 2-aminoprop-2-enoate + H2O + H+ → Ammonium + Pyruvate in the cytosol. APDH, no gene assigned.
- L-Serine ⇌ D-Serine in the cytosol. Serine racemase (EC 5.1.1.10, 5.1.1.18), encoded by k141_274_26.